blankName (saracardoso/Metabolic_Models): Glucocorticoid biosynthesis
Organism: Homo sapiens
11 reactions and 8 genes.

- NAD+ + pregnenolone → H+ + NADH + pregn-5-ene-3,20-dione in the cytosol. MAR01979 (EC 1.1.1.145), encoded by HSD3B1 or HSD3B2. PMID 2243100, 2770297, 1944309, 12832414. Closed in the default model.
- pregn-5-ene-3,20-dione → progesterone in the cytosol. MAR01980 (EC 5.3.3.1), encoded by HSD3B1 or HSD3B2. PMID 2243100, 2770297, 1944309, 12832414. Closed in the default model.
- H+ + NADPH + O2 + progesterone → 17alpha-hydroxyprogesterone + H2O + NADP+ in the cytosol. MAR01981 (EC 1.14.99.9), encoded by CYP17A1. PMID 10406467.
- 17alpha-hydroxyprogesterone + NADPH + O2 → 4-androstene-3,17-dione + acetate + H2O + NADP+ in the cytosol. MAR01985 (EC 1.14.99.-), encoded by CYP17A1 or BCO2. PMID 7578007, 10049998, 10049998, 7578007. Closed in the default model.
- 17alpha-hydroxyprogesterone + H+ + NADPH + O2 → 11-deoxycortisol + H2O + NADP+ in the cytosol. MAR01988 (EC 1.14.99.10), encoded by CYP21A2. PMID 3487786, 3038528.
- 17alpha-hydroxyprogesterone + NADPH + O2 → 4-androstene-3,17-dione + acetate + H2O + NADP+ in the endoplasmic reticulum. MAR01987 (EC 1.14.99.-), encoded by CYP17A1 or BCO2. PMID 7578007, 10049998, 10049998, 7578007. Closed in the default model.
- 11-deoxycortisol + H+ + NADPH + O2 → cortisol + H2O + NADP+ in the mitochondria. MAR01995 (EC 1.14.15.4), encoded by CYP11B1 or CYP11B2. PMID 2592361, 1741400, 9536209. Closed in the default model.
- cortisol + H+ + 2 NADPH + O2 → 11beta-hydroxyandrost-4-ene-3,17-dione + acetate + 2 H2O + 2 NADP+ in the mitochondria. MAR02000 (EC 1.14.15.4, 1.14.99.-), encoded by CYP17A1 or CYP11B1 or CYP11B2 or BCO2. PMID 10049998.
- cortisol + NADP+ → cortisone + H+ + NADPH in the cytosol. MAR01996 (EC 1.1.1.146), encoded by HSD11B1. PMID 1885595.
- cortisol + H+ + 2 NADPH + O2 → 11beta-hydroxyandrost-4-ene-3,17-dione + acetate + 2 H2O + 2 NADP+ in the cytosol. MAR01999 (EC 1.14.15.4, 1.14.99.9), encoded by CYP17A1 or CYP11B1 or CYP11B2 or BCO2. PMID 10049998.
- cortisol + H+ + 2 NADPH + O2 → 11beta-hydroxyandrost-4-ene-3,17-dione + acetate + 2 H2O + 2 NADP+ in the endoplasmic reticulum. MAR02001 (EC 1.14.15.4, 1.14.99.-), encoded by CYP17A1 or CYP11B1 or CYP11B2 or BCO2. PMID 10049998. Closed in the default model.